A KEGG organism pathway
Organism: Pseudomonas putida S16 (Prokaryotes > Bacteria > other Gammaproteobacteria > Pseudomonas)
The steps and any description are KEGG's general ones. This genome's genes are matched to them by orthology.

## Reaction sequence 1
1) Uracil <=> 5,6-Dihydrouracil. 5,6-Dihydrouracil + NAD+ <=> Uracil + NADH + H+ (R00977, EC 1.3.1.1). Catalysed by dihydropyrimidine dehydrogenase (NAD+) subunit PreT: PPS_3442; dihydropyrimidine dehydrogenase (NAD+) subunit PreA: PPS_3443.
2) 5,6-Dihydrouracil <=> 3-Ureidopropionate. 5,6-Dihydrouracil + H2O <=> 3-Ureidopropionate (R02269, EC 3.5.2.2). Catalysed by dihydropyrimidinase: PPS_3441.
3) 3-Ureidopropionate <=> beta-Alanine. 3-Ureidopropionate + H2O <=> beta-Alanine + CO2 + Ammonia (R00905, EC 3.5.1.6). Catalysed by beta-ureidopropionase / N-carbamoyl-L-amino-acid hydrolase: PPS_2082, PPS_2414, PPS_3439.
4) New starting compound: Thymine => (R)-5,6-Dihydrothymine. (R)-5,6-Dihydrothymine + NAD+ <=> Thymine + NADH + H+ (R11026, EC 1.3.1.1). Catalysed by dihydropyrimidine dehydrogenase (NAD+) subunit PreT: PPS_3442; dihydropyrimidine dehydrogenase (NAD+) subunit PreA: PPS_3443.
5) (R)-5,6-Dihydrothymine => (R)-3-Ureidoisobutyrate. (R)-5,6-Dihydrothymine + H2O <=> (R)-3-Ureidoisobutyrate (R03055, EC 3.5.2.2). Catalysed by dihydropyrimidinase: PPS_3441.
6) (R)-3-Ureidoisobutyrate => (R)-3-Amino-2-methylpropanoate. (R)-3-Ureidoisobutyrate + H2O <=> (R)-3-Amino-2-methylpropanoate + CO2 + Ammonia (R04666, EC 3.5.1.6). Catalysed by beta-ureidopropionase / N-carbamoyl-L-amino-acid hydrolase: PPS_2082, PPS_2414, PPS_3439.

## Further reactions
  Propanoyl-CoA <=> Propenoyl-CoA. Electron-transferring flavoprotein + Propanoyl-CoA <=> Reduced electron-transferring flavoprotein + Propenoyl-CoA (R04432, EC 1.3.8.1). Catalysed by butyryl-CoA dehydrogenase: PPS_1828.
  Propenoyl-CoA <=> 3-Hydroxypropionyl-CoA. 3-Hydroxypropionyl-CoA <=> Propenoyl-CoA + H2O (R03045, EC 4.2.1.17). Catalysed by enoyl-CoA hydratase: PPS_1829, PPS_2687; 3-hydroxyacyl-CoA dehydrogenase / enoyl-CoA hydratase / 3-hydroxybutyryl-CoA epimerase / enoyl-CoA isomerase: PPS_1699.
  3-Oxopropanoate => Acetyl-CoA. 3-Oxopropanoate + CoA + NAD+ <=> Acetyl-CoA + CO2 + NADH + H+ (R00705, EC 1.2.1.18, 1.2.1.27). Catalysed by malonate-semialdehyde dehydrogenase (acetylating) / methylmalonate-semialdehyde dehydrogenase: PPS_0596, PPS_2408, PPS_4510.
  3-Oxopropanoate => Acetyl-CoA. 3-Oxopropanoate + CoA + NADP+ <=> Acetyl-CoA + CO2 + NADPH + H+ (R00706, EC 1.2.1.18). Catalysed by malonate-semialdehyde dehydrogenase (acetylating) / methylmalonate-semialdehyde dehydrogenase: PPS_0596, PPS_2408, PPS_4510.
  3-Oxopropanoate <=> beta-Alanine. L-Alanine + 3-Oxopropanoate <=> Pyruvate + beta-Alanine (R00907, EC 2.6.1.18). Catalysed by beta-alanine--pyruvate transaminase: PPS_0595, PPS_2407.
  beta-Alanine <=> 3-Oxopropanoate. beta-Alanine + 2-Oxoglutarate <=> 3-Oxopropanoate + L-Glutamate (R00908, EC 2.6.1.55). Catalysed by taurine---2-oxoglutarate transaminase: PPS_2409.
  beta-Alanine => Pantothenate. ATP + (R)-Pantoate + beta-Alanine <=> AMP + Diphosphate + Pantothenate (R02473, EC 6.3.2.1). Catalysed by pantoate--beta-alanine ligase: PPS_4544.
  3-Aminopropanal => beta-Alanine. 3-Aminopropanal + NAD+ + H2O <=> beta-Alanine + NADH + H+ (R00904, EC 1.2.1.3). Catalysed by aldehyde dehydrogenase (NAD+): PPS_3188.
  4-Aminobutyraldehyde => 4-Aminobutanoate. 4-Aminobutyraldehyde + NAD+ + H2O <=> 4-Aminobutanoate + NADH + H+ (R02549, EC 1.2.1.19, 1.2.1.3). Catalysed by aldehyde dehydrogenase (NAD+): PPS_3188; aminobutyraldehyde dehydrogenase: PPS_1133.

Name of this pathway: beta-Alanine metabolism - Pseudomonas putida S16
KEGG pathway ppt00410
Class: Metabolism > Metabolism of other amino acids

## Modules complete in this genome
  Pyrimidine degradation, uracil => beta-alanine, thymine => 3-aminoisobutanoate (M00046)
